Retinol metabolism in Marivirga tractuosa (strain ATCC 23168 / DSM 4126 / NBRC 15989 / NCIMB 1408 / VKM B-1430 / H-43)
Subsystem of Path2Models BMID000000140494, a genome-scale metabolic model of Marivirga tractuosa (strain ATCC 23168 / DSM 4126 / NBRC 15989 / NCIMB 1408 / VKM B-1430 / H-43). It holds 1 reaction and 2 genes.
The model assigns no subsystems; reactions are grouped by the KEGG pathway of their KEGG reaction, so a group may be only a fragment of its pathway. Arrows are two-way because the pipeline did not curate directions.

- H2O + all-trans-retinyl palmitate ⇌ H(+) + palmitate + all-trans-retinol in the intracellular. retinyl-palmitate palmitohydrolase (EC 3.1.1.-, 3.1.1.1, 3.1.1.13, 3.1.1.21, 3.1.1.3, 3.1.1.64), encoded by MetaCyc_GI2X_1831_MONOMER or MetaCyc_GI2X_3793_MONOMER.